Pathway: Streptomycin biosynthesis - Escherichia coli O55:H7 RM12579 (EPEC)
KEGG pathway elr00521
Organism: Escherichia coli O55:H7 RM12579 (EPEC) (Prokaryotes > Bacteria > Enterobacteria > Escherichia)
Genes are placed on KEGG's reference pathway by orthology. The organism may not use every step.
Class: Metabolism > Biosynthesis of other secondary metabolites

Streptomycin is an aminocyclitol-aminoglycoside antibiotic produced by Streptomyces griseus. Streptomycin consists of aminocyclitol (streptidine), 6-deoxyhexose (streptose), and N-methyl-L-glucosamine moieties, which are formed by independent biosynthetic pathways. All of the moieties are derived from D-glucose. The streptidine moiety is synthesized via myo-inositol, which is then oxidized at C-1 and transaminated to give scyllo-inosamine. After phosphorylation, the compound is transamidinated by arginine. The same procedure is repeated at the C-3 position. The streptose moiety is made from D-glucose via a dTDP-glucose pathway. The exact biosynthetic route for the N-methyl-L-glucosamine moiety is unknown, though the biosynthetic gene cluster have been proposed.

## dTDP-L-Rha biosynthesis, Glc-1P => dTDP-L-Rha (module M00793, partly present)
(1) D-Glucose 1-phosphate => dTDP-glucose. dTTP + D-Glucose 1-phosphate <=> Diphosphate + dTDP-glucose (R02328, EC 2.7.7.24). Catalysed by glucose-1-phosphate thymidylyltransferase: ECO55CA74_21990.
(2) dTDP-glucose => dTDP-4-oxo-6-deoxy-D-glucose. dTDP-glucose <=> dTDP-4-oxo-6-deoxy-D-glucose + H2O (R06513, EC 4.2.1.46). Catalysed by dTDP-glucose 4,6-dehydratase: ECO55CA74_21985.
(3) dTDP-4-oxo-6-deoxy-D-glucose => dTDP-4-dehydro-beta-L-rhamnose. Reaction R06514. No gene is listed for this step.
(4) dTDP-4-dehydro-beta-L-rhamnose => dTDP-L-rhamnose. Reaction R02777. No gene is listed for this step.

## Further reactions
D-Glucose 1-phosphate <=> D-Glucose 6-phosphate (R08639, EC 5.4.2.2). Catalysed by phosphoglucomutase: ECO55CA74_04125.
1D-myo-Inositol 3-phosphate => myo-Inositol. 1D-myo-Inositol 3-phosphate + H2O <=> myo-Inositol + Orthophosphate (R01187, EC 3.1.3.25). Catalysed by myo-inositol-1(or 4)-monophosphatase: ECO55CA74_15155.
D-Glucose => D-Glucose 6-phosphate. ATP + D-Glucose <=> ADP + D-Glucose 6-phosphate (R00299, EC 2.7.1.2). Catalysed by glucokinase: glk (ECO55CA74_14490).

## Compounds on the reference map, across all species
D-Glucose; D-Glucose 6-phosphate; D-Glucose 1-phosphate; myo-Inositol; Streptomycin; dTDP-4-dehydro-beta-L-rhamnose; 2,4,6/3,5-Pentahydroxycyclohexanone; dTDP-glucose; Streptidine 6-phosphate; Streptomycin 6-phosphate; 1-Amino-1-deoxy-scyllo-inositol; Dihydrostreptomycin 6-phosphate; 1-Amino-1-deoxy-scyllo-inositol 4-phosphate; 1-Guanidino-1-deoxy-scyllo-inositol 4-phosphate; 1D-1-Guanidino-3-amino-1,3-dideoxy-scyllo-inositol; dTDP-L-rhamnose; dTDP-L-dihydrostreptose; 1D-myo-Inositol 3-phosphate; 1-Guanidino-1-deoxy-scyllo-inositol; 1D-1-Guanidino-1-deoxy-3-dehydro-scyllo-inositol; O-(1->4)-alpha-L-Dihydrostreptosyl-streptidine 6-phosphate; NDP-N-methyl-L-glucosamine; N1-Amidinostreptamine 6-phosphate; dTDP-4-oxo-6-deoxy-D-glucose

## Related pathways
Polyketide sugar unit biosynthesis
